1950400.0 (lanl/friendlyNets): Transport
Organism: Bacteroidales bacterium UBA1232
106 reactions and 58 genes.
The model file names no subsystems; reactions are grouped by the subsystem or pathway that their identifiers have in BiGG, VMH, KEGG or MetaCyc, so a group may be only a fragment of its pathway.

1. ADNt2r (rxn05318_c0)
   H+ [extracellular space] + Adenosine [extracellular space] ⇌ Adenosine [cytosol] + H+ [cytosol]
   Genes: MDA3821779.1

2. Transport of dicarboxylates, extracellular (rxn05561_c0), EC 2.A.56.-.-
   Fumarate [extracellular space] + H+ [extracellular space] ⇌ Fumarate [cytosol] + H+ [cytosol]
   Genes: MDA3822012.1

3. hydrogenase (ubiquinone-8: 2 protons) (periplasm) (rxn08734_c0), EC 1.18.99.1
   H2 [cytosol] + Ubiquinone-8 [cytosol] + 2 H+ [cytosol] → Ubiquinol-8 [cytosol] + 2 H+ [extracellular space]
   Genes: MDA3821933.1 or MDA3823630.1

4. Transport of succinate, extracellular (rxn05654_c0), EC 2.A.56.-.-
   Succinate [extracellular space] + H+ [extracellular space] ⇌ Succinate [cytosol] + H+ [cytosol]
   Genes: MDA3822012.1

5. oligopeptide-transporting ATPase (rxn05542_c0), EC 3.6.3.23, 3.A.1.5.-
   L-alanylglycine [extracellular space] + H2O [cytosol] + ATP [cytosol] → L-alanylglycine [cytosol] + ADP [cytosol] + Phosphate [cytosol] + H+ [cytosol]
   Genes: MDA3822287.1

6. deoxyuridine transport in via proton symport (periplasm) (rxn08376_c0)
   Deoxyuridine [extracellular space] + H+ [extracellular space] ⇌ Deoxyuridine [cytosol] + H+ [cytosol]
   Genes: MDA3821779.1

7. Dipeptide transport via ABC system (ala-thr) (rxn05545_c0), EC 3.A.1.5.-
   ala-L-Thr-L [extracellular space] + H2O [cytosol] + ATP [cytosol] → ala-L-Thr-L [cytosol] + ADP [cytosol] + Phosphate [cytosol] + H+ [cytosol]
   Genes: MDA3822287.1

8. phosphate ABC transporter permease protein (rxn11268_c0)
   PPi [cytosol] + H+ [cytosol] → PPi [extracellular space] + H+ [extracellular space]
   Genes: MDA3821604.1

9. Dipeptide transport via ABC system (ala-glu) (rxn05541_c0), EC 3.A.1.5.-
   ala-L-glu-L [extracellular space] + H2O [cytosol] + ATP [cytosol] → ala-L-glu-L [cytosol] + ADP [cytosol] + Phosphate [cytosol] + H+ [cytosol]
   Genes: MDA3822287.1

10. salicin transport via PEP:Pyr PTS (rxn05647_c0)
   Salicin [extracellular space] + Phosphoenolpyruvate [cytosol] ⇌ Salicin-6P [cytosol] + Pyruvate [cytosol]
   Genes: MDA3821947.1 or MDA3821686.1

11. D-glucosamine transport via PEP:Pyr PTS (rxn05569_c0)
   GLUM [extracellular space] + Phosphoenolpyruvate [cytosol] ⇌ D-Glucosamine phosphate [cytosol] + Pyruvate [cytosol]
   Genes: MDA3821947.1 or MDA3821686.1

12. D-fructose transport via PEP:Pyr PTS (rxn05560_c0)
   D-Fructose [extracellular space] + Phosphoenolpyruvate [cytosol] ⇌ D-fructose-1-phosphate [cytosol] + Pyruvate [cytosol]
   Genes: MDA3821947.1 or MDA3821686.1

13. mannitol transport via PEP:Pyr PTS (rxn05617_c0)
   D-Mannitol [extracellular space] + Phosphoenolpyruvate [cytosol] ⇌ D-mannitol-1-phosphate [cytosol] + Pyruvate [cytosol]
   Genes: MDA3821947.1 or MDA3821686.1

14. maltose transport via PEP:Pyr PTS (rxn05607_c0)
   Maltose [extracellular space] + Phosphoenolpyruvate [cytosol] ⇌ maltose-6-phosphate [cytosol] + Pyruvate [cytosol]
   Genes: MDA3821947.1 or MDA3821686.1

15. sucrose transport via PEP:Pyr PTS (rxn05655_c0)
   Sucrose [extracellular space] + Phosphoenolpyruvate [cytosol] ⇌ 6-Phosphosucrose [cytosol] + Pyruvate [cytosol]
   Genes: MDA3821947.1 or MDA3821686.1

16. Galactitol transport via PEP:Pyr PTS (rxn05567_c0)
   Dulcose [extracellular space] + Phosphoenolpyruvate [cytosol] ⇌ Galactitol 1-phosphate [cytosol] + Pyruvate [cytosol]
   Genes: MDA3821947.1 or MDA3821686.1

17. N-Acetyl-D-glucosamine transport via PEP:Pyr PTS (rxn05485_c0)
   N-Acetyl-D-glucosamine [extracellular space] + Phosphoenolpyruvate [cytosol] ⇌ N-Acetyl-D-glucosamine 6-phosphate [cytosol] + Pyruvate [cytosol]
   Genes: MDA3821947.1 or MDA3821686.1

18. arbutin transport via PEP:Pyr PTS (rxn05501_c0)
   Ursin [extracellular space] + Phosphoenolpyruvate [cytosol] ⇌ Arbutin-6P [cytosol] + Pyruvate [cytosol]
   Genes: MDA3821947.1 or MDA3821686.1

19. D-sorbitol transport via PEP:Pyr PTS (periplasm) (rxn09242_c0)
   Sorbitol [extracellular space] + Phosphoenolpyruvate [cytosol] ⇌ Sorbitol 6-phosphate [cytosol] + Pyruvate [cytosol]
   Genes: MDA3821947.1 or MDA3821686.1

20. D-mannose transport via PEP:Pyr PTS (rxn05610_c0)
   D-Mannose [extracellular space] + Phosphoenolpyruvate [cytosol] ⇌ D-mannose-6-phosphate [cytosol] + Pyruvate [cytosol]
   Genes: MDA3821947.1 or MDA3821686.1

21. D-glucose transport via PEP:Pyr PTS (rxn05226_c0)
   D-Glucose [extracellular space] + Phosphoenolpyruvate [cytosol] ⇌ Pyruvate [cytosol] + D-glucose-6-phosphate [cytosol]
   Genes: MDA3821947.1 or MDA3821686.1

22. trehalose transport via PEP:Pyr PTS (rxn02005_c0)
   TRHL [extracellular space] + Phosphoenolpyruvate [cytosol] ⇌ Pyruvate [cytosol] + Trehalose 6-phosphate [cytosol]
   Genes: MDA3821947.1 or MDA3821686.1

23. Cob(1)alamin transport via ABC system (periplasm) (rxn08192_c0), EC 3.6.3.33
   Cbl [extracellular space] + H2O [cytosol] + ATP [cytosol] → Cbl [cytosol] + ADP [cytosol] + Phosphate [cytosol] + H+ [cytosol]
   Genes: MDA3821600.1 or MDA3821552.1 or MDA3821551.1

24. INSt2r (rxn05316_c0)
   Inosine [extracellular space] + H+ [extracellular space] ⇌ H+ [cytosol] + Inosine [cytosol]
   Genes: MDA3821779.1

25. ATP phosphohydrolase (glycerol-3-phosphate-importing) (rxn05158_c0), EC 3.6.3.20, 7.6.2.j
   Glycerol-3-phosphate [extracellular space] + H2O [cytosol] + ATP [cytosol] → ADP [cytosol] + Phosphate [cytosol] + H+ [cytosol] + Glycerol-3-phosphate [cytosol]
   Genes: MDA3823012.1

26. Transport of cytidine, extracellular (rxn05198_c0)
   Cytidine [extracellular space] + H+ [extracellular space] ⇌ H+ [cytosol] + Cytidine [cytosol]
   Genes: MDA3821779.1

27. nonpolar-amino-acid-transporting ATPase (rxn05161_c0), EC 3.6.3.22
   L-Leucine [extracellular space] + H2O [cytosol] + ATP [cytosol] → L-Leucine [cytosol] + ADP [cytosol] + Phosphate [cytosol] + H+ [cytosol]
   Genes: MDA3822738.1

28. Transport of thymidine, extracellular (rxn05200_c0)
   Thymidine [extracellular space] + H+ [extracellular space] ⇌ Thymidine [cytosol] + H+ [cytosol]
   Genes: MDA3821779.1

29. L-arabinose transport via proton symport (rxn05500_c0)
   L-Arabinose [extracellular space] + H+ [extracellular space] ⇌ L-Arabinose [cytosol] + H+ [cytosol]
   Genes: MDA3822021.1

30. chromate transport out via proton antiport (rxn05526_c0), EC 2.A.51.-.-
   chromate [cytosol] + H+ [extracellular space] ⇌ chromate [extracellular space] + H+ [cytosol]
   Genes: MDA3822418.1

31. oligopeptide-transporting ATPase (rxn05539_c0), EC 3.6.3.23, 3.A.1.5.-
   Cys-Gly [extracellular space] + H2O [cytosol] + ATP [cytosol] → Cys-Gly [cytosol] + ADP [cytosol] + Phosphate [cytosol] + H+ [cytosol]
   Genes: MDA3823006.1 or MDA3822287.1

32. Ammonia transport via diffusion (rxn05466_c0)
   NH3 [extracellular space] ⇌ NH3 [cytosol]
   Genes: MDA3823409.1 or MDA3821503.1

33. arginine/ornithine antiporter (periplasm) (rxn08153_c0)
   L-Arginine [extracellular space] + Ornithine [cytosol] ⇌ Ornithine [extracellular space] + L-Arginine [cytosol]
   Genes: MDA3821808.1 or MDA3821807.1

34. potassium irreversible transport via proton symporter (rxn05595_c0), EC 2.A.37.-.-
   K+ [extracellular space] + H+ [extracellular space] ⇌ K+ [cytosol] + H+ [cytosol]
   Genes: MDA3821399.1 or MDA3821398.1

35. NMN permease (periplasm) (rxn08995_c0)
   Nicotinamide ribonucleotide [extracellular space] ⇌ Nicotinamide ribonucleotide [cytosol]
   Genes: MDA3822035.1

36. oligopeptide-transporting ATPase (rxn05535_c0), EC 3.6.3.23, 3.A.1.5.-
   Gly-Met [extracellular space] + H2O [cytosol] + ATP [cytosol] → Gly-Met [cytosol] + ADP [cytosol] + Phosphate [cytosol] + H+ [cytosol]
   Genes: MDA3822287.1

37. phosphate-transporting ATPase (rxn05145_c0), EC 3.6.3.27, 3.A.1.7.-, 7.3.2.1
   Phosphate [extracellular space] + H2O [cytosol] + ATP [cytosol] → ADP [cytosol] + 2 Phosphate [cytosol] + H+ [cytosol]
   Genes: MDA3822361.1

38. cytochrome oxidase bo3 (ubiquinol-8: 2.5 protons) (rxn10113_c0)
   0.5 O2 [cytosol] + 2.5 H+ [cytosol] + Ubiquinol-8 [cytosol] → H2O [cytosol] + 2.5 H+ [extracellular space] + Ubiquinone-8 [cytosol]
   Genes: MDA3822668.1 or (MDA3823629.1 and (MDA3821933.1 or MDA3823630.1))

39. Transport of deoxyadenosine, extracellular (rxn05317_c0)
   Deoxyadenosine [extracellular space] + H+ [extracellular space] ⇌ Deoxyadenosine [cytosol] + H+ [cytosol]
   Genes: MDA3821779.1

40. zinc transport via ABC system (rxn05150_c0), EC 3.A.1.15.-, 7.2.2.s
   Zn2+ [extracellular space] + H2O [cytosol] + ATP [cytosol] → Zn2+ [cytosol] + ADP [cytosol] + Phosphate [cytosol] + H+ [cytosol]
   Genes: MDA3822905.1 or MDA3822904.1 or MDA3822906.1

41. Uridine permease (rxn05199_c0)
   Uridine [extracellular space] + H+ [extracellular space] ⇌ H+ [cytosol] + Uridine [cytosol]
   Genes: MDA3821779.1

42. oligopeptide-transporting ATPase (rxn05533_c0), EC 3.6.3.23, 3.A.1.5.-
   ala-L-asp-L [extracellular space] + H2O [cytosol] + ATP [cytosol] → ala-L-asp-L [cytosol] + ADP [cytosol] + Phosphate [cytosol] + H+ [cytosol]
   Genes: MDA3822287.1

43. Transport of deoxycytidine, extracellular (rxn05205_c0)
   Deoxycytidine [extracellular space] + H+ [extracellular space] ⇌ H+ [cytosol] + Deoxycytidine [cytosol]
   Genes: MDA3821779.1

44. Gly-Phe ABC transporters (rxn12850_c0), EC 3.A.1.5.-
   Gly-Phe [extracellular space] + H2O [cytosol] + ATP [cytosol] → ADP [cytosol] + Phosphate [cytosol] + H+ [cytosol] + Gly-Phe [cytosol]
   Genes: MDA3822287.1

45. D-xylose transport in via proton symport (rxn05671_c0)
   Xylose [extracellular space] + H+ [extracellular space] ⇌ Xylose [cytosol] + H+ [cytosol]
   Genes: MDA3823493.1 or MDA3823938.1 or MDA3822021.1

46. Gly-Cys ABC transporters (rxn12848_c0), EC 3.A.1.5.-
   Gly-Cys [extracellular space] + H2O [cytosol] + ATP [cytosol] → ADP [cytosol] + Phosphate [cytosol] + H+ [cytosol] + Gly-Cys [cytosol]
   Genes: MDA3824312.1 or MDA3822287.1

47. deoxyguanosine transport in via proton symport (periplasm) (rxn08323_c0)
   Deoxyguanosine [extracellular space] + H+ [extracellular space] ⇌ H+ [cytosol] + Deoxyguanosine [cytosol]
   Genes: MDA3821779.1

48. NADH dehydrogenase (ubiquinone-8 & 3.5 protons) (rxn10122_c0), EC 1.6.5.3
   NADH [cytosol] + 4.5 H+ [cytosol] + Ubiquinone-8 [cytosol] ⇌ NAD [cytosol] + 3.5 H+ [extracellular space] + Ubiquinol-8 [cytosol]
   Genes: MDA3822009.1 and MDA3822011.1 and MDA3822008.1 and (MDA3821454.1 or MDA3823945.1) and MDA3822010.1 and MDA3823946.1

49. oligopeptide-transporting ATPase (rxn05547_c0), EC 3.6.3.23, 3.A.1.5.-
   Gly-Gln [extracellular space] + H2O [cytosol] + ATP [cytosol] → ADP [cytosol] + Phosphate [cytosol] + H+ [cytosol] + Gly-Gln [cytosol]
   Genes: MDA3822287.1

50. deoxyinosine transport in via proton symport (periplasm) (rxn08343_c0)
   Deoxyinosine [extracellular space] + H+ [extracellular space] ⇌ Deoxyinosine [cytosol] + H+ [cytosol]
   Genes: MDA3821779.1

51. ATP phosphohydrolase (vitamin B12-importing) (rxn05515_c0), EC 3.6.3.33
   Vitamin B12r [extracellular space] + H2O [cytosol] + ATP [cytosol] → Vitamin B12r [cytosol] + ADP [cytosol] + Phosphate [cytosol] + H+ [cytosol]
   Genes: MDA3821600.1

52. D-galactose transport in via proton symport (rxn05566_c0)
   Galactose [extracellular space] + H+ [extracellular space] ⇌ H+ [cytosol] + Galactose [cytosol]
   Genes: MDA3822021.1

53. glycine transport in via sodium symport (periplasm) (rxn08661_c0)
   Glycine [extracellular space] + Na+ [extracellular space] ⇌ Na+ [cytosol] + Glycine [cytosol]
   Genes: MDA3821681.1

54. iron (II) transport via diffusion (extracellular to periplasm) (rxn08475_c0)
   Fe2+ [cytosol] ⇌ Fe2+ [extracellular space]
   Genes: MDA3823542.1

55. monosaccharide-transporting ATPase (rxn05549_c0), EC 3.6.3.17
   Thyminose [extracellular space] + H2O [cytosol] + ATP [cytosol] → Thyminose [cytosol] + ADP [cytosol] + Phosphate [cytosol] + H+ [cytosol]
   Genes: MDA3821134.1

56. Maltose-ABC transport (rxn05170_c0), EC 3.6.3.18, 3.6.3.19, 3.A.1.1.-
   H2O [cytosol] + ATP [cytosol] + Maltose [extracellular space] → ADP [cytosol] + Phosphate [cytosol] + H+ [cytosol] + Maltose [cytosol]
   Genes: MDA3822189.1 or MDA3823700.1 or MDA3823229.1 or MDA3822190.1

57. Inorganic phosphate transporter (rxn05312_c0), EC 2.A.20.-.-
   Phosphate [cytosol] + H+ [cytosol] → Phosphate [extracellular space] + H+ [extracellular space]
   Genes: MDA3821604.1

58. Gly-Try ABC transporters (rxn12851_c0), EC 3.A.1.5.-
   Gly-Tyr [extracellular space] + H2O [cytosol] + ATP [cytosol] → ADP [cytosol] + Phosphate [cytosol] + H+ [cytosol] + Gly-Tyr [cytosol]
   Genes: MDA3822287.1

59. Proton sodium antiport (rxn05209_c0)
   H+ [cytosol] + Na+ [extracellular space] ⇌ H+ [extracellular space] + Na+ [cytosol]
   Genes: MDA3822054.1 or MDA3822474.1

60. oligopeptide-transporting ATPase (rxn05544_c0), EC 3.6.3.23, 3.A.1.5.-
   Ala-Leu [extracellular space] + H2O [cytosol] + ATP [cytosol] → ADP [cytosol] + Phosphate [cytosol] + H+ [cytosol] + Ala-Leu [cytosol]
   Genes: MDA3822287.1

61. oligopeptide-transporting ATPase (rxn05537_c0), EC 3.6.3.23
   gly-asp-L [extracellular space] + H2O [cytosol] + ATP [cytosol] → ADP [cytosol] + Phosphate [cytosol] + H+ [cytosol] + gly-asp-L [cytosol]
   Genes: MDA3822287.1

62. phosphate transport in/out via three Na+ symporter (rxn05313_c0), EC 2.A.58.-.-
   Phosphate [extracellular space] + 3 Na+ [extracellular space] ⇌ Phosphate [cytosol] + 3 Na+ [cytosol]
   Genes: MDA3822276.1

63. cytochrome oxidase bd (menaquinol-8: 2 protons) (periplasm) (rxn08287_c0)
   0.5 O2 [cytosol] + 2 H+ [cytosol] + Menaquinol 8 [cytosol] → H2O [cytosol] + 2 H+ [extracellular space] + Menaquinone 8 [cytosol]
   Genes: MDA3821933.1 or MDA3823630.1 or MDA3822668.1 or MDA3823629.1

64. Dipeptide transport via ABC system (gly-pro-L) (rxn05538_c0), EC 3.A.1.5.-
   gly-pro-L [extracellular space] + H2O [cytosol] + ATP [cytosol] → ADP [cytosol] + Phosphate [cytosol] + H+ [cytosol] + gly-pro-L [cytosol]
   Genes: MDA3822287.1

65. sulfate transport in via proton symport (rxn05651_c0), EC 2.A.53.-.-
   Sulfate [extracellular space] + H+ [extracellular space] ⇌ Sulfate [cytosol] + H+ [cytosol]
   Genes: MDA3821698.1

66. Gly-Leu ABC transporters (rxn12849_c0), EC 3.A.1.5.-
   Gly-Leu [extracellular space] + H2O [cytosol] + ATP [cytosol] → ADP [cytosol] + Phosphate [cytosol] + H+ [cytosol] + Gly-Leu [cytosol]
   Genes: MDA3822287.1

67. nonpolar-amino-acid-transporting ATPase (rxn05179_c0), EC 3.6.3.22
   L-Isoleucine [extracellular space] + H2O [cytosol] + ATP [cytosol] → ADP [cytosol] + Phosphate [cytosol] + H+ [cytosol] + L-Isoleucine [cytosol]
   Genes: MDA3822738.1

68. Biotin ABC transporter (rxn05223_c0)
   BIOT [extracellular space] + H2O [cytosol] + ATP [cytosol] → BIOT [cytosol] + ADP [cytosol] + Phosphate [cytosol] + H+ [cytosol]
   Genes: MDA3821453.1

69. potassium transport out via proton antiport (rxn05596_c0), EC 2.A.37.-.-
   H+ [extracellular space] + K+ [cytosol] ⇌ H+ [cytosol] + K+ [extracellular space]
   Genes: MDA3824057.1 or MDA3824306.1

70. Vitamin ABC transport (rxn05187_c0)
   Vitamin B12 [extracellular space] + H2O [cytosol] + ATP [cytosol] → Vitamin B12 [cytosol] + ADP [cytosol] + Phosphate [cytosol] + H+ [cytosol]
   Genes: MDA3821552.1 or MDA3821600.1 or MDA3821551.1

71. Dipeptide transport via ABC system (gly-glu) (rxn05534_c0)
   gly-glu-L [extracellular space] + H2O [cytosol] + ATP [cytosol] → ADP [cytosol] + Phosphate [cytosol] + H+ [cytosol] + gly-glu-L [cytosol]
   Genes: MDA3822287.1

72. oligopeptide-transporting ATPase (rxn05540_c0), EC 3.6.3.23, 3.A.1.5.-
   Ala-Gln [extracellular space] + H2O [cytosol] + ATP [cytosol] → ADP [cytosol] + Phosphate [cytosol] + H+ [cytosol] + Ala-Gln [cytosol]
   Genes: MDA3822287.1

73. Dipeptide transport via ABC system (met-ala) (rxn05536_c0), EC 3.A.1.5.-
   met-L-ala-L [extracellular space] + H2O [cytosol] + ATP [cytosol] → ADP [cytosol] + Phosphate [cytosol] + H+ [cytosol] + met-L-ala-L [cytosol]
   Genes: MDA3822287.1

74. nonpolar-amino-acid-transporting ATPase (rxn05168_c0), EC 3.6.3.22
   L-Valine [extracellular space] + H2O [cytosol] + ATP [cytosol] → ADP [cytosol] + Phosphate [cytosol] + H+ [cytosol] + L-Valine [cytosol]
   Genes: MDA3822738.1

75. Dipeptide transport via ABC system (gly-asn) (rxn05546_c0), EC 3.A.1.5.-
   gly-asn-L [extracellular space] + H2O [cytosol] + ATP [cytosol] → gly-asn-L [cytosol] + ADP [cytosol] + Phosphate [cytosol] + H+ [cytosol]
   Genes: MDA3822287.1

76. Potassium uptake (rxn05206_c0), EC 1.A.1.-.-
   K+ [extracellular space] ⇌ K+ [cytosol]
   Genes: MDA3821119.1 or MDA3823066.1

77. oligopeptide-transporting ATPase (rxn05543_c0), EC 3.6.3.23, 3.A.1.5.-
   Ala-His [extracellular space] + H2O [cytosol] + ATP [cytosol] → ADP [cytosol] + Phosphate [cytosol] + H+ [cytosol] + Ala-His [cytosol]
   Genes: MDA3822287.1

78. L-rhamnose transport via proton symport (rxn05646_c0)
   L-Rhamnose [extracellular space] + H+ [extracellular space] ⇌ H+ [cytosol] + L-Rhamnose [cytosol]
   Genes: MDA3823021.1

79. Adenosylcobalamin transport via ABC system (periplasm) (rxn08070_c0), EC 3.6.3.33
   Calomide [extracellular space] + H2O [cytosol] + ATP [cytosol] → ADP [cytosol] + Phosphate [cytosol] + H+ [cytosol] + Calomide [cytosol]
   Genes: MDA3821600.1 or MDA3821551.1 or MDA3821552.1

80. D-alanyl-D-alanine (DalaDala) transport via ABC system (periplasm) (rxn08098_c0), EC 3.6.3.23
   Ala-Ala [extracellular space] + H2O [cytosol] + ATP [cytosol] → ADP [cytosol] + Phosphate [cytosol] + H+ [cytosol] + Ala-Ala [cytosol]
   Genes: MDA3823006.1

81. TRANS-RXN-213.ce (rxn27362_c0)
   Oxalate [extracellular space] + Formate [cytosol] ⇌ Formate [extracellular space] + Oxalate [cytosol]
   Genes: MDA3821855.1

82. H2Ot5 (rxn05319_c0)
   H2O [cytosol] → H2O [extracellular space]

83. Mg2+-importing ATPase (rxn08924_c0), EC 3.6.3.2, 7.2.2.m
   Mg [extracellular space] + H2O [cytosol] + ATP [cytosol] → Mg [cytosol] + ADP [cytosol] + Phosphate [cytosol] + H+ [cytosol]

84. ATP phosphohydrolase (ferric-ion-transporting) (rxn05195_c0), EC 3.6.3.30, 7.2.2.e
   fe3 [extracellular space] + H2O [cytosol] + ATP [cytosol] → fe3 [cytosol] + ADP [cytosol] + Phosphate [cytosol] + H+ [cytosol]

85. O2 transport via diffusion (rxn05468_c0)
   O2 [extracellular space] ⇌ O2 [cytosol]

86. CO2 transporter via diffusion (rxn05467_c0)
   CO2 [extracellular space] ⇌ CO2 [cytosol]

87. CoA transporter (rxn10832_c0)
   CoA [extracellular space] → CoA [cytosol]

88. calcium transport in/out via proton antiporter (rxn05514_c0), EC 2.A.19.-.-
   Ca2+ [extracellular space] + H+ [cytosol] → Ca2+ [cytosol] + H+ [extracellular space]

89. Copper transport via ABC system (rxn10481_c0)
   H2O [cytosol] + ATP [cytosol] + Cu2+ [extracellular space] → ADP [cytosol] + Phosphate [cytosol] + Cu2+ [cytosol] + H+ [cytosol]

90. Trimetaphosphate transport in via proton symport (rxn05722_c0)
   H+ [extracellular space] + Thiamine phosphate [extracellular space] → H+ [cytosol] + Thiamine phosphate [cytosol]

91. Fatty acid (dodecanoate) transport via facilitated irreversible diffusion (extracellular to periplasm) (rxn08318_c0)
   ddca [extracellular space] → ddca [cytosol]

92. Transport of 7,8-diaminononanoate, extracellular (rxn09689_c0)
   7-8-Diaminononanoate [cytosol] + H+ [cytosol] → H+ [extracellular space] + 7-8-Diaminononanoate [extracellular space]

93. Heme transport via ABC system (rxn05148_c0)
   H2O [cytosol] + ATP [cytosol] + Heme [extracellular space] → ADP [cytosol] + Phosphate [cytosol] + Heme [cytosol] + H+ [cytosol]

94. L-tryptophan transport in via proton symport (rxn05663_c0), EC 2.A.3.1.-
   L-Tryptophan [extracellular space] + H+ [extracellular space] → L-Tryptophan [cytosol] + H+ [cytosol]

95. Tetradecanoate transport via proton symport (rxn10163_c0)
   H+ [extracellular space] + Myristic acid [extracellular space] → H+ [cytosol] + Myristic acid [cytosol]

96. manganese transport in via proton symport (rxn05618_c0), EC 2.A.55.-.-
   Mn2+ [extracellular space] + H+ [extracellular space] → Mn2+ [cytosol] + H+ [cytosol]

97. cobalt (Co+2) transport via diffusion (extracellular to periplasm) (rxn08241_c0)
   Co2+ [extracellular space] → Co2+ [cytosol]

98. Transport of 8-amino-7-oxononanoate, extracellular (rxn09701_c0)
   H+ [extracellular space] + 8-Amino-7-oxononanoate [extracellular space] → H+ [cytosol] + 8-Amino-7-oxononanoate [cytosol]

99. folate transport via proton simport (rxn05255_c0)
   H+ [extracellular space] + Folate [extracellular space] → H+ [cytosol] + Folate [cytosol]

100. 1,2 diacylglycerol transport via flipping (periplasm to cytoplasm, n-C18:0) (rxn07917_c0)
   1,2-Diacyl-sn-glycerol dioctadecanoyl [extracellular space] → 1,2-Diacyl-sn-glycerol dioctadecanoyl [cytosol]

101. magnesium (Mg+2) transport in/out via proton antiport (periplasm) (rxn08921_c0)
   2 H+ [cytosol] + Mg [extracellular space] → 2 H+ [extracellular space] + Mg [cytosol]

102. TRANS-RXNBWI-115525 (rxn29260_c0)
   H+ [cytosol] + fe3 [extracellular space] → H+ [extracellular space] + fe3 [cytosol]

103. chloride (Cl-1) transport via diffusion (extracellular to periplasm) (rxn08234_c0)
   Cl- [cytosol] ⇌ Cl- [extracellular space]
   Genes: MDA3823207.1 or MDA3823207.1

104. Chloride/proton antiport (rxn08233_c0)
   H+ [cytosol] + 2 Cl- [extracellular space] → H+ [extracellular space] + 2 Cl- [cytosol]

105. monosaccharide-transporting ATPase (rxn05160_c0), EC 3.6.3.17
   D-Ribose [extracellular space] + H2O [cytosol] + ATP [cytosol] → ADP [cytosol] + Phosphate [cytosol] + H+ [cytosol] + D-Ribose [cytosol]
   Genes: MDA3821134.1

106. D-ribose transport out via ABC system (rxn05644_c0), EC 3.A.1.2.-
   H2O [cytosol] + ATP [cytosol] + D-Ribose [cytosol] → ADP [cytosol] + Phosphate [cytosol] + H+ [cytosol] + D-Ribose [extracellular space]
   Genes: MDA3821134.1